A KEGG organism pathway
Organism: Anoxybacillus sp. B2M1 (Prokaryotes > Bacteria > Bacilli > Anoxybacillus)
Genes are placed on KEGG's reference pathway by orthology. The organism may not use every step.

## Reactions
  3-Oxo-OPC8-CoA => OPC6-CoA. OPC6-CoA + Acetyl-CoA <=> CoA + 3-Oxo-OPC8-CoA (R07891, EC 2.3.1.16). Catalysed by acetyl-CoA acyltransferase: GFC28_1113, GFC28_3155.
  3-Oxo-OPC6-CoA => OPC4-CoA. OPC4-CoA + Acetyl-CoA <=> CoA + 3-Oxo-OPC6-CoA (R07895, EC 2.3.1.16). Catalysed by acetyl-CoA acyltransferase: GFC28_1113, GFC28_3155.
  3-Oxo-OPC4-CoA => (+)-7-Isojasmonic acid CoA. (+)-7-Isojasmonic acid CoA + Acetyl-CoA <=> CoA + 3-Oxo-OPC4-CoA (R07899, EC 2.3.1.16). Catalysed by acetyl-CoA acyltransferase: GFC28_1113, GFC28_3155.

Name of this pathway: alpha-Linolenic acid metabolism - Anoxybacillus sp. B2M1
KEGG pathway anm00592
Class: Metabolism > Lipid metabolism
